One subsystem of EMBL GEMs Mitsuokella multacida DSM 20544, a genome-scale metabolic model of Mitsuokella multacida DSM 20544: 3 reactions and 1 gene.
The model file names no subsystems; reactions are grouped by the subsystem or pathway that their identifiers have in BiGG, VMH, KEGG or MetaCyc, so a group may be only a fragment of its pathway.

1. L-2,3,4,5-tetrahydrodipicolinate N2-acetyltransferase, EC 2.3.1.89
   Acetyl-CoA + H2O + 2,3,4,5-Tetrahydrodipicolinate → CoA + N-Acetyl-L-2-amino-6-oxopimelate  (cytosol)

2. E N-acetyl-L,L-diaminopimelate aminotransferase, EC 2.6.1.-
   L-Glutamate + N-Acetyl-L-2-amino-6-oxopimelate ⇌ 2-Oxoglutarate + N6-Acetyl-LL-2,6-diaminoheptanedioate  (cytosol)
   Genes: MITSMUL_RS02775

3. N-acetyl-L,L-diaminopimelate deacetylase, EC 3.5.1.47
   H2O + N6-Acetyl-LL-2,6-diaminoheptanedioate ⇌ LL-2,6-Diaminoheptanedioate + Acetate  (cytosol)

Subsystem: Lysine biosynthesis